A KEGG organism pathway
Organism: Mycobacterium marinum E11 (Prokaryotes > Bacteria > Actinomycetota > Mycobacterium)
Derived from the reference map by orthology, which does not show that the pathway is active here.
Only part of this genome's gene assignments is listed here.

[Genes]
  icd2 (MMARE11_01450): isocitrate dehydrogenase [NADP] Icd2 [K00031; EC 1.1.1.42]
  icd1 (MMARE11_11460): isocitrate dehydrogenase [NADP] Icd1 [K00031; EC 1.1.1.42]
  MMARE11_35380: acyl-CoA oxidase [K00232; EC 1.3.3.6]
  aao_1 (MMARE11_24000): D-amino acid oxidase Aao_1 [K00273; EC 1.4.3.3]
  aao (MMARE11_27230): D-amino acid oxidase Aao [K00273; EC 1.4.3.3]
  agpS (MMARE11_14380): alkyldihydroxyacetonephosphate synthase AgpS [K00803; EC 2.5.1.26]
  erg12 (MMARE11_31170): mevalonate kinase, Erg12 [K00869; EC 2.7.1.36]
  MMARE11_13930: hydroxymethylglutaryl-CoA lyase [K01640; EC 4.1.3.4]
  mcr (MMARE11_41220): alpha-methylacyl-CoA racemase [K01796; EC 5.1.99.4]
  far (MMARE11_45070): alpha-methylacyl-CoA racemase [K01796; EC 5.1.99.4]
  MMARE11_15230: fatty-acid-CoA ligase [K01897; EC 6.2.1.3]
  fadD11_1 (MMARE11_20140): long-chain-fatty-acid-CoA ligase, FadD11_1 [K01897; EC 6.2.1.3]
  fadD15 (MMARE11_31320): long-chain-fatty-acid-CoA ligase FadD15 [K01897; EC 6.2.1.3]
  MMARE11_46230: acyl-CoA synthetase [K01897; EC 6.2.1.3]
  fadD15_1 (MMARE11_50920): long-chain-fatty-acid-CoA ligase FadD15_1 [K01897; EC 6.2.1.3]
  nudC (MMARE11_13280): NADH pyrophosphatase NudC [K03426; EC 3.6.1.22]
  MMARE11_20030: catalase [K03781; EC 1.11.1.6]
  katE (MMARE11_50400): catalase KatE [K03781; EC 1.11.1.6]
  sodA (MMARE11_52180): superoxide dismutase, Fe-Mn family [K04564; EC 1.15.1.1]
  sodC (MMARE11_06970): superoxide dismutase, Cu-Zn family [K04565; EC 1.15.1.1]

This pathway is Peroxisome - Mycobacterium marinum E11.
KEGG pathway mmae04146
Class: Cellular Processes > Transport and catabolism
